A KEGG organism pathway
Organism: Haemophilus parainfluenzae (Prokaryotes > Bacteria > other Gammaproteobacteria > Haemophilus) (part 1 of 5)
Derived from the reference map by orthology, which does not show that the pathway is active here.

Reaction sequence 1
(1) Acetyl-[acyl-carrier protein] + Malonyl-[acyl-carrier protein] <=> Acetoacetyl-[acp]. Acetyl-[acyl-carrier protein] + Malonyl-[acyl-carrier protein] <=> Acetoacetyl-[acp] + CO2 + Acyl-carrier protein (R04355, EC 2.3.1.41). Catalysed by 3-oxoacyl-[acyl-carrier-protein] synthase I: PARA_14590.
(2) Acetoacetyl-[acp] <=> (3R)-3-Hydroxybutanoyl-[acyl-carrier protein]. (3R)-3-Hydroxybutanoyl-[acyl-carrier protein] + NADP+ <=> Acetoacetyl-[acp] + NADPH + H+ (R04533, EC 1.1.1.100). Catalysed by 3-oxoacyl-[acyl-carrier protein] reductase: PARA_02460.
(3) (3R)-3-Hydroxybutanoyl-[acyl-carrier protein] <=> But-2-enoyl-[acyl-carrier protein]. (3R)-3-Hydroxybutanoyl-[acyl-carrier protein] <=> But-2-enoyl-[acyl-carrier protein] + H2O (R04428, EC 4.2.1.59). Catalysed by 3-hydroxyacyl-[acyl-carrier protein] dehydratase / trans-2-decenoyl-[acyl-carrier protein] isomerase: PARA_16080; 3-hydroxyacyl-[acyl-carrier-protein] dehydratase: PARA_10190.
(4) But-2-enoyl-[acyl-carrier protein] <=> Butyryl-[acp]. Butyryl-[acp] + NAD+ <=> But-2-enoyl-[acyl-carrier protein] + NADH + H+ (R04429, EC 1.3.1.9). Catalysed by enoyl-[acyl-carrier protein] reductase I: PARA_18890. Alternatively: Butyryl-[acp] + NADP+ <=> But-2-enoyl-[acyl-carrier protein] + NADPH + H+ (R04430, EC 1.3.1.10). Catalysed by enoyl-[acyl-carrier protein] reductase I: PARA_18890.
(5) Butyryl-[acp] + Malonyl-[acyl-carrier protein] <=> 3-Oxohexanoyl-[acp]. Butyryl-[acp] + Malonyl-[acyl-carrier protein] <=> 3-Oxohexanoyl-[acp] + CO2 + Acyl-carrier protein (R04952, EC 2.3.1.41). Catalysed by 3-oxoacyl-[acyl-carrier-protein] synthase I: PARA_14590.
(6) 3-Oxohexanoyl-[acp] <=> (3R)-3-Hydroxyhexanoyl-[acyl-carrier protein]. (3R)-3-Hydroxyhexanoyl-[acyl-carrier protein] + NADP+ <=> 3-Oxohexanoyl-[acp] + NADPH + H+ (R04953, EC 1.1.1.100). Catalysed by 3-oxoacyl-[acyl-carrier protein] reductase: PARA_02460.
(7) (3R)-3-Hydroxyhexanoyl-[acyl-carrier protein] <=> trans-Hex-2-enoyl-[acp]. (3R)-3-Hydroxyhexanoyl-[acyl-carrier protein] <=> trans-Hex-2-enoyl-[acp] + H2O (R04954, EC 4.2.1.59). Catalysed by 3-hydroxyacyl-[acyl-carrier protein] dehydratase / trans-2-decenoyl-[acyl-carrier protein] isomerase: PARA_16080; 3-hydroxyacyl-[acyl-carrier-protein] dehydratase: PARA_10190.
(8) trans-Hex-2-enoyl-[acp] <=> Hexanoyl-[acp]. Hexanoyl-[acp] + NAD+ <=> trans-Hex-2-enoyl-[acp] + NADH + H+ (R04955, EC 1.3.1.9). Catalysed by enoyl-[acyl-carrier protein] reductase I: PARA_18890. Alternatively: Hexanoyl-[acp] + NADP+ <=> trans-Hex-2-enoyl-[acp] + NADPH + H+ (R04956, EC 1.3.1.10). Catalysed by enoyl-[acyl-carrier protein] reductase I: PARA_18890.
(9) Hexanoyl-[acp] + Malonyl-[acyl-carrier protein] <=> 3-Oxooctanoyl-[acp]. Hexanoyl-[acp] + Malonyl-[acyl-carrier protein] <=> 3-Oxooctanoyl-[acp] + CO2 + Acyl-carrier protein (R04957, EC 2.3.1.41). Catalysed by 3-oxoacyl-[acyl-carrier-protein] synthase I: PARA_14590.
(10) 3-Oxooctanoyl-[acp] <=> (3R)-3-Hydroxyoctanoyl-[acyl-carrier protein]. (3R)-3-Hydroxyoctanoyl-[acyl-carrier protein] + NADP+ <=> 3-Oxooctanoyl-[acp] + NADPH + H+ (R04536, EC 1.1.1.100). Catalysed by 3-oxoacyl-[acyl-carrier protein] reductase: PARA_02460.
(11) (3R)-3-Hydroxyoctanoyl-[acyl-carrier protein] <=> trans-Oct-2-enoyl-[acp]. (3R)-3-Hydroxyoctanoyl-[acyl-carrier protein] <=> trans-Oct-2-enoyl-[acp] + H2O (R04537, EC 4.2.1.59). Catalysed by 3-hydroxyacyl-[acyl-carrier protein] dehydratase / trans-2-decenoyl-[acyl-carrier protein] isomerase: PARA_16080; 3-hydroxyacyl-[acyl-carrier-protein] dehydratase: PARA_10190.
(12) trans-Oct-2-enoyl-[acp] <=> Octanoyl-[acp]. Octanoyl-[acp] + NAD+ <=> trans-Oct-2-enoyl-[acp] + NADH + H+ (R04958, EC 1.3.1.9). Catalysed by enoyl-[acyl-carrier protein] reductase I: PARA_18890. Alternatively: Octanoyl-[acp] + NADP+ <=> trans-Oct-2-enoyl-[acp] + NADPH + H+ (R04959, EC 1.3.1.10). Catalysed by enoyl-[acyl-carrier protein] reductase I: PARA_18890.
(13) Octanoyl-[acp] + Malonyl-[acyl-carrier protein] <=> 3-Oxodecanoyl-[acp]. Octanoyl-[acp] + Malonyl-[acyl-carrier protein] <=> 3-Oxodecanoyl-[acp] + CO2 + Acyl-carrier protein (R04960, EC 2.3.1.41). Catalysed by 3-oxoacyl-[acyl-carrier-protein] synthase I: PARA_14590.
(14) 3-Oxodecanoyl-[acp] <=> (3R)-3-Hydroxydecanoyl-[acyl-carrier protein]. (3R)-3-Hydroxydecanoyl-[acyl-carrier protein] + NADP+ <=> 3-Oxodecanoyl-[acp] + NADPH (R04534, EC 1.1.1.100). Catalysed by 3-oxoacyl-[acyl-carrier protein] reductase: PARA_02460.
(15) (3R)-3-Hydroxydecanoyl-[acyl-carrier protein] <=> trans-Dec-2-enoyl-[acp]. (3R)-3-Hydroxydecanoyl-[acyl-carrier protein] <=> trans-Dec-2-enoyl-[acp] + H2O (R04535, EC 4.2.1.59). Catalysed by 3-hydroxyacyl-[acyl-carrier protein] dehydratase / trans-2-decenoyl-[acyl-carrier protein] isomerase: PARA_16080; 3-hydroxyacyl-[acyl-carrier-protein] dehydratase: PARA_10190.
(16) trans-Dec-2-enoyl-[acp] <=> Decanoyl-[acp]. Decanoyl-[acp] + NAD+ <=> trans-Dec-2-enoyl-[acp] + NADH + H+ (R04961, EC 1.3.1.9). Catalysed by enoyl-[acyl-carrier protein] reductase I: PARA_18890. Alternatively: Decanoyl-[acp] + NADP+ <=> trans-Dec-2-enoyl-[acp] + NADPH + H+ (R04962, EC 1.3.1.10). Catalysed by enoyl-[acyl-carrier protein] reductase I: PARA_18890.
(17) Decanoyl-[acp] + Malonyl-[acyl-carrier protein] <=> 3-Oxododecanoyl-[acp]. Decanoyl-[acp] + Malonyl-[acyl-carrier protein] <=> 3-Oxododecanoyl-[acp] + CO2 + Acyl-carrier protein (R04963, EC 2.3.1.41). Catalysed by 3-oxoacyl-[acyl-carrier-protein] synthase I: PARA_14590.
(18) 3-Oxododecanoyl-[acp] <=> (3R)-3-Hydroxydodecanoyl-[acyl-carrier protein]. (3R)-3-Hydroxydodecanoyl-[acyl-carrier protein] + NADP+ <=> 3-Oxododecanoyl-[acp] + NADPH + H+ (R04964, EC 1.1.1.100). Catalysed by 3-oxoacyl-[acyl-carrier protein] reductase: PARA_02460.
(19) (3R)-3-Hydroxydodecanoyl-[acyl-carrier protein] <=> trans-Dodec-2-enoyl-[acp]. (3R)-3-Hydroxydodecanoyl-[acyl-carrier protein] <=> trans-Dodec-2-enoyl-[acp] + H2O (R04965, EC 4.2.1.59). Catalysed by 3-hydroxyacyl-[acyl-carrier protein] dehydratase / trans-2-decenoyl-[acyl-carrier protein] isomerase: PARA_16080; 3-hydroxyacyl-[acyl-carrier-protein] dehydratase: PARA_10190.
(20) trans-Dodec-2-enoyl-[acp] <=> Dodecanoyl-[acyl-carrier protein]. Dodecanoyl-[acyl-carrier protein] + NAD+ <=> trans-Dodec-2-enoyl-[acp] + NADH + H+ (R04724, EC 1.3.1.9). Catalysed by enoyl-[acyl-carrier protein] reductase I: PARA_18890. Alternatively: Dodecanoyl-[acyl-carrier protein] + NADP+ <=> trans-Dodec-2-enoyl-[acp] + NADPH + H+ (R04725, EC 1.3.1.10). Catalysed by enoyl-[acyl-carrier protein] reductase I: PARA_18890.
(21) Dodecanoyl-[acyl-carrier protein] + Malonyl-[acyl-carrier protein] <=> 3-Oxotetradecanoyl-[acp]. Dodecanoyl-[acyl-carrier protein] + Malonyl-[acyl-carrier protein] <=> 3-Oxotetradecanoyl-[acp] + CO2 + Acyl-carrier protein (R04726, EC 2.3.1.41). Catalysed by 3-oxoacyl-[acyl-carrier-protein] synthase I: PARA_14590.
(22) 3-Oxotetradecanoyl-[acp] <=> (3R)-3-Hydroxytetradecanoyl-[acyl-carrier protein]. (3R)-3-Hydroxytetradecanoyl-[acyl-carrier protein] + NADP+ <=> 3-Oxotetradecanoyl-[acp] + NADPH + H+ (R04566, EC 1.1.1.100). Catalysed by 3-oxoacyl-[acyl-carrier protein] reductase: PARA_02460.
(23) (3R)-3-Hydroxytetradecanoyl-[acyl-carrier protein] <=> trans-Tetradec-2-enoyl-[acp]. (3R)-3-Hydroxytetradecanoyl-[acyl-carrier protein] <=> trans-Tetradec-2-enoyl-[acp] + H2O (R04568, EC 4.2.1.59). Catalysed by 3-hydroxyacyl-[acyl-carrier protein] dehydratase / trans-2-decenoyl-[acyl-carrier protein] isomerase: PARA_16080; 3-hydroxyacyl-[acyl-carrier-protein] dehydratase: PARA_10190.
(24) trans-Tetradec-2-enoyl-[acp] <=> Tetradecanoyl-[acp]. Tetradecanoyl-[acp] + NAD+ <=> trans-Tetradec-2-enoyl-[acp] + NADH + H+ (R04966, EC 1.3.1.9). Catalysed by enoyl-[acyl-carrier protein] reductase I: PARA_18890. Alternatively: Tetradecanoyl-[acp] + NADP+ <=> trans-Tetradec-2-enoyl-[acp] + NADPH + H+ (R04967, EC 1.3.1.10). Catalysed by enoyl-[acyl-carrier protein] reductase I: PARA_18890.
(25) Tetradecanoyl-[acp] + Malonyl-[acyl-carrier protein] <=> 3-Oxohexadecanoyl-[acp]. Tetradecanoyl-[acp] + Malonyl-[acyl-carrier protein] <=> 3-Oxohexadecanoyl-[acp] + CO2 + Acyl-carrier protein (R04968, EC 2.3.1.41). Catalysed by 3-oxoacyl-[acyl-carrier-protein] synthase I: PARA_14590.
(26) 3-Oxohexadecanoyl-[acp] <=> (3R)-3-Hydroxypalmitoyl-[acyl-carrier protein]. (3R)-3-Hydroxypalmitoyl-[acyl-carrier protein] + NADP+ <=> 3-Oxohexadecanoyl-[acp] + NADPH + H+ (R04543, EC 1.1.1.100). Catalysed by 3-oxoacyl-[acyl-carrier protein] reductase: PARA_02460.
(27) (3R)-3-Hydroxypalmitoyl-[acyl-carrier protein] <=> trans-Hexadec-2-enoyl-[acp]. (3R)-3-Hydroxypalmitoyl-[acyl-carrier protein] <=> trans-Hexadec-2-enoyl-[acp] + H2O (R04544, EC 4.2.1.59). Catalysed by 3-hydroxyacyl-[acyl-carrier protein] dehydratase / trans-2-decenoyl-[acyl-carrier protein] isomerase: PARA_16080; 3-hydroxyacyl-[acyl-carrier-protein] dehydratase: PARA_10190.
(28) trans-Hexadec-2-enoyl-[acp] <=> Hexadecanoyl-[acp]. Hexadecanoyl-[acp] + NAD+ <=> trans-Hexadec-2-enoyl-[acp] + NADH + H+ (R04969, EC 1.3.1.9). Catalysed by enoyl-[acyl-carrier protein] reductase I: PARA_18890. Alternatively: Hexadecanoyl-[acp] + NADP+ <=> trans-Hexadec-2-enoyl-[acp] + NADPH + H+ (R04970, EC 1.3.1.10). Catalysed by enoyl-[acyl-carrier protein] reductase I: PARA_18890.

Reaction sequence 2 (genes listed for only part of it)
(1) GTP <=> Formamidopyrimidine nucleoside triphosphate. GTP + H2O <=> Formamidopyrimidine nucleoside triphosphate (R00428, EC 3.5.4.16). Catalysed by GTP cyclohydrolase IA: PARA_18040.
(2) Formamidopyrimidine nucleoside triphosphate <=> 2,5-Diaminopyrimidine nucleoside triphosphate. Formamidopyrimidine nucleoside triphosphate + H2O <=> 2,5-Diaminopyrimidine nucleoside triphosphate + Formate (R05046, EC 3.5.4.16). Catalysed by GTP cyclohydrolase IA: PARA_18040.
(3) 2,5-Diaminopyrimidine nucleoside triphosphate <=> 2,5-Diamino-6-(5'-triphosphoryl-3',4'-trihydroxy-2'-oxopentyl)-amino-4-oxopyrimidine (R05048, EC 3.5.4.16). Catalysed by GTP cyclohydrolase IA: PARA_18040.
(4) 2,5-Diamino-6-(5'-triphosphoryl-3',4'-trihydroxy-2'-oxopentyl)-amino-4-oxopyrimidine <=> 7,8-Dihydroneopterin 3'-triphosphate. 7,8-Dihydroneopterin 3'-triphosphate + H2O <=> 2,5-Diamino-6-(5'-triphosphoryl-3',4'-trihydroxy-2'-oxopentyl)-amino-4-oxopyrimidine (R04639, EC 3.5.4.16). Catalysed by GTP cyclohydrolase IA: PARA_18040.
(5) 7,8-Dihydroneopterin 3'-triphosphate <=> Dihydroneopterin phosphate. 7,8-Dihydroneopterin 3'-triphosphate + H2O <=> Dihydroneopterin phosphate + Diphosphate (R04638, EC 3.6.1.67). Catalysed by dihydroneopterin triphosphate diphosphatase: PARA_10860.
(6) Dihydroneopterin phosphate <=> 7,8-Dihydroneopterin. Reaction R04621. No gene is listed for this step.
(7) 7,8-Dihydroneopterin <=> 6-(Hydroxymethyl)-7,8-dihydropterin. 7,8-Dihydroneopterin <=> Glycolaldehyde + 6-(Hydroxymethyl)-7,8-dihydropterin (R03504, EC 4.1.2.25). Catalysed by 7,8-dihydroneopterin aldolase/epimerase/oxygenase: PARA_08550.
(8) 6-(Hydroxymethyl)-7,8-dihydropterin <=> 6-Hydroxymethyl-7,8-dihydropterin diphosphate. ATP + 6-(Hydroxymethyl)-7,8-dihydropterin <=> AMP + 6-Hydroxymethyl-7,8-dihydropterin diphosphate (R03503, EC 2.7.6.3). Catalysed by 2-amino-4-hydroxy-6-hydroxymethyldihydropteridine diphosphokinase: PARA_13400.
(9) From the product of step 7: 6-(Hydroxymethyl)-7,8-dihydropterin <=> Dihydropteroate. 6-(Hydroxymethyl)-7,8-dihydropterin + 4-Aminobenzoate <=> Dihydropteroate + H2O (R03066, EC 2.5.1.15). Catalysed by dihydropteroate synthase: PARA_17150.
(10) From the product of step 8: 6-Hydroxymethyl-7,8-dihydropterin diphosphate <=> Dihydropteroate. 6-Hydroxymethyl-7,8-dihydropterin diphosphate + 4-Aminobenzoate <=> Diphosphate + Dihydropteroate (R03067, EC 2.5.1.15). Catalysed by dihydropteroate synthase: PARA_17150.
(11) Dihydropteroate <=> Dihydrofolate. ATP + Dihydropteroate + L-Glutamate <=> ADP + Orthophosphate + Dihydrofolate (R02237, EC 6.3.2.12, 6.3.2.17). Catalysed by dihydrofolate synthase / folylpolyglutamate synthase: PARA_18520.
(12) Dihydrofolate <=> Tetrahydrofolate. Tetrahydrofolate + NAD+ <=> Dihydrofolate + NADH + H+ (R00936, EC 1.5.1.3). Catalysed by dihydrofolate reductase: PARA_09810. Alternatively: Tetrahydrofolate + NADP+ <=> Dihydrofolate + NADPH + H+ (R00939, EC 1.5.1.3). Catalysed by dihydrofolate reductase: PARA_09810.

Reaction sequence 3
(1) 5-Phospho-alpha-D-ribose 1-diphosphate + L-Glutamine <=> 5-Phosphoribosylamine. 5-Phosphoribosylamine + Diphosphate + L-Glutamate <=> L-Glutamine + 5-Phospho-alpha-D-ribose 1-diphosphate + H2O (R01072, EC 2.4.2.14). Catalysed by amidophosphoribosyltransferase: PARA_17210.
(2) 5-Phosphoribosylamine <=> 5'-Phosphoribosylglycinamide. ATP + 5-Phosphoribosylamine + Glycine <=> ADP + Orthophosphate + 5'-Phosphoribosylglycinamide (R04144, EC 6.3.4.13). Catalysed by phosphoribosylamine---glycine ligase: PARA_01650.
(3) 5'-Phosphoribosylglycinamide <=> 5'-Phosphoribosyl-N-formylglycinamide. 10-Formyltetrahydrofolate + 5'-Phosphoribosylglycinamide <=> Tetrahydrofolate + 5'-Phosphoribosyl-N-formylglycinamide (R04325, EC 2.1.2.2). Catalysed by phosphoribosylglycinamide formyltransferase 1: PARA_10540. Alternatively: Formate + ATP + 5'-Phosphoribosylglycinamide <=> ADP + Orthophosphate + 5'-Phosphoribosyl-N-formylglycinamide (R06974, EC 6.3.1.21). Catalysed by phosphoribosylglycinamide formyltransferase 2: PARA_06080.
(4) 5'-Phosphoribosyl-N-formylglycinamide <=> 2-(Formamido)-N1-(5'-phosphoribosyl)acetamidine. ATP + 5'-Phosphoribosyl-N-formylglycinamide + L-Glutamine + H2O <=> ADP + Orthophosphate + 2-(Formamido)-N1-(5'-phosphoribosyl)acetamidine + L-Glutamate (R04463, EC 6.3.5.3). Catalysed by phosphoribosylformylglycinamidine synthase: PARA_07570.
(5) 2-(Formamido)-N1-(5'-phosphoribosyl)acetamidine <=> Aminoimidazole ribotide. ATP + 2-(Formamido)-N1-(5'-phosphoribosyl)acetamidine <=> ADP + Orthophosphate + Aminoimidazole ribotide (R04208, EC 6.3.3.1). Catalysed by phosphoribosylformylglycinamidine cyclo-ligase: PARA_10550.
(6) Aminoimidazole ribotide <=> 5-Carboxyamino-1-(5-phospho-D-ribosyl)imidazole. ATP + Aminoimidazole ribotide + HCO3- <=> ADP + Orthophosphate + 5-Carboxyamino-1-(5-phospho-D-ribosyl)imidazole (R07404, EC 6.3.4.18). Catalysed by 5-(carboxyamino)imidazole ribonucleotide synthase: PARA_16680.
(7) 5-Carboxyamino-1-(5-phospho-D-ribosyl)imidazole <=> 1-(5-Phospho-D-ribosyl)-5-amino-4-imidazolecarboxylate (R07405, EC 5.4.99.18). Catalysed by 5-(carboxyamino)imidazole ribonucleotide mutase: PARA_16670.
(8) 1-(5-Phospho-D-ribosyl)-5-amino-4-imidazolecarboxylate <=> 1-(5'-Phosphoribosyl)-5-amino-4-(N-succinocarboxamide)-imidazole. ATP + 1-(5-Phospho-D-ribosyl)-5-amino-4-imidazolecarboxylate + L-Aspartate <=> ADP + Orthophosphate + 1-(5'-Phosphoribosyl)-5-amino-4-(N-succinocarboxamide)-imidazole (R04591, EC 6.3.2.6). Catalysed by phosphoribosylaminoimidazole-succinocarboxamide synthase: PARA_19180.
(9) 1-(5'-Phosphoribosyl)-5-amino-4-(N-succinocarboxamide)-imidazole <=> 1-(5'-Phosphoribosyl)-5-amino-4-imidazolecarboxamide. 1-(5'-Phosphoribosyl)-5-amino-4-(N-succinocarboxamide)-imidazole <=> Fumarate + 1-(5'-Phosphoribosyl)-5-amino-4-imidazolecarboxamide (R04559, EC 4.3.2.2). Catalysed by adenylosuccinate lyase: PARA_07710.
(10) 1-(5'-Phosphoribosyl)-5-amino-4-imidazolecarboxamide <=> 1-(5'-Phosphoribosyl)-5-formamido-4-imidazolecarboxamide. 10-Formyltetrahydrofolate + 1-(5'-Phosphoribosyl)-5-amino-4-imidazolecarboxamide <=> Tetrahydrofolate + 1-(5'-Phosphoribosyl)-5-formamido-4-imidazolecarboxamide (R04560, EC 2.1.2.3). Catalysed by phosphoribosylaminoimidazolecarboxamide formyltransferase / IMP cyclohydrolase: PARA_01660.
(11) 1-(5'-Phosphoribosyl)-5-formamido-4-imidazolecarboxamide <=> IMP. IMP + H2O <=> 1-(5'-Phosphoribosyl)-5-formamido-4-imidazolecarboxamide (R01127, EC 3.5.4.10). Catalysed by phosphoribosylaminoimidazolecarboxamide formyltransferase / IMP cyclohydrolase: PARA_01660.

Reaction sequence 4
(1) Pyruvate <=> (S)-2-Acetolactate. (S)-2-Acetolactate + CO2 <=> 2 Pyruvate (R00226, EC 2.2.1.6). Catalysed by acetolactate synthase I/II/III large subunit: PARA_05670, PARA_14610; acetolactate synthase I/III small subunit: PARA_14620; acetolactate synthase II small subunit: PARA_05680.
(2) (S)-2-Acetolactate <=> 3-Hydroxy-3-methyl-2-oxobutanoic acid (R05071, EC 1.1.1.86). Catalysed by ketol-acid reductoisomerase: PARA_04800.
(3) 3-Hydroxy-3-methyl-2-oxobutanoic acid => (R)-2,3-Dihydroxy-3-methylbutanoate. (R)-2,3-Dihydroxy-3-methylbutanoate + NADP+ <=> 3-Hydroxy-3-methyl-2-oxobutanoic acid + NADPH + H+ (R04440, EC 1.1.1.86). Catalysed by ketol-acid reductoisomerase: PARA_04800.
Alternative to steps 2-3: (S)-2-Acetolactate => (R)-2,3-Dihydroxy-3-methylbutanoate. (R)-2,3-Dihydroxy-3-methylbutanoate + NADP+ <=> (S)-2-Acetolactate + NADPH + H+ (R04439, EC 1.1.1.86). Catalysed by ketol-acid reductoisomerase: PARA_04800.
(4) (R)-2,3-Dihydroxy-3-methylbutanoate <=> 3-Methyl-2-oxobutanoic acid. (R)-2,3-Dihydroxy-3-methylbutanoate <=> 3-Methyl-2-oxobutanoic acid + H2O (R04441, EC 4.2.1.9). Catalysed by dihydroxy-acid dehydratase: PARA_05710.
(5) 3-Methyl-2-oxobutanoic acid <=> L-Valine. L-Valine + 2-Oxoglutarate <=> 3-Methyl-2-oxobutanoic acid + L-Glutamate (R01214, EC 2.6.1.42). Catalysed by branched-chain amino acid aminotransferase: PARA_18690.
(6) New starting compound: 2-Oxobutanoate <=> (S)-2-Aceto-2-hydroxybutanoate. Pyruvate + 2-Oxobutanoate <=> (S)-2-Aceto-2-hydroxybutanoate + CO2 (R08648, EC 2.2.1.6). Catalysed by acetolactate synthase I/II/III large subunit: PARA_05670, PARA_14610; acetolactate synthase I/III small subunit: PARA_14620; acetolactate synthase II small subunit: PARA_05680.
(7) (S)-2-Aceto-2-hydroxybutanoate <=> (R)-3-Hydroxy-3-methyl-2-oxopentanoate (R05069, EC 1.1.1.86). Catalysed by ketol-acid reductoisomerase: PARA_04800.
(8) (R)-3-Hydroxy-3-methyl-2-oxopentanoate => (R)-2,3-Dihydroxy-3-methylpentanoate. (R)-2,3-Dihydroxy-3-methylpentanoate + NADP+ <=> (R)-3-Hydroxy-3-methyl-2-oxopentanoate + NADPH + H+ (R05068, EC 1.1.1.86). Catalysed by ketol-acid reductoisomerase: PARA_04800.
(9) (R)-2,3-Dihydroxy-3-methylpentanoate <=> (S)-3-Methyl-2-oxopentanoic acid. (R)-2,3-Dihydroxy-3-methylpentanoate <=> (S)-3-Methyl-2-oxopentanoic acid + H2O (R05070, EC 4.2.1.9). Catalysed by dihydroxy-acid dehydratase: PARA_05710.
(10) (S)-3-Methyl-2-oxopentanoic acid <=> L-Isoleucine. L-Isoleucine + 2-Oxoglutarate <=> (S)-3-Methyl-2-oxopentanoic acid + L-Glutamate (R02199, EC 2.6.1.42). Catalysed by branched-chain amino acid aminotransferase: PARA_18690.

Reaction sequence 5 (genes listed for only part of it)
(1) L-Aspartate <=> 4-Phospho-L-aspartate. ATP + L-Aspartate <=> ADP + 4-Phospho-L-aspartate (R00480, EC 2.7.2.4). Catalysed by aspartate kinase: PARA_14700; bifunctional aspartokinase / homoserine dehydrogenase 1: PARA_11330.
(2) 4-Phospho-L-aspartate <=> L-Aspartate 4-semialdehyde. L-Aspartate 4-semialdehyde + Orthophosphate + NADP+ <=> 4-Phospho-L-aspartate + NADPH + H+ (R02291, EC 1.2.1.11). Catalysed by aspartate-semialdehyde dehydrogenase: PARA_05930.
(3) L-Aspartate 4-semialdehyde <=> L-Homoserine. L-Homoserine + NAD+ <=> L-Aspartate 4-semialdehyde + NADH + H+ (R01773, EC 1.1.1.3). Catalysed by bifunctional aspartokinase / homoserine dehydrogenase 1: PARA_11330. Alternatively: L-Homoserine + NADP+ <=> L-Aspartate 4-semialdehyde + NADPH + H+ (R01775, EC 1.1.1.3). Catalysed by bifunctional aspartokinase / homoserine dehydrogenase 1: PARA_11330.
(4) L-Homoserine <=> O-Succinyl-L-homoserine. Succinyl-CoA + L-Homoserine <=> CoA + O-Succinyl-L-homoserine (R01777, EC 2.3.1.46). Catalysed by homoserine O-acetyltransferase/O-succinyltransferase: PARA_14720.
(5) O-Succinyl-L-homoserine <=> L-Cystathionine. O-Succinyl-L-homoserine + L-Cysteine <=> L-Cystathionine + Succinate (R03260, EC 2.5.1.48). Catalysed by cystathionine gamma-synthase: PARA_12220.
(6) From the product of step 3: L-Homoserine <=> O-Phospho-L-homoserine. ATP + L-Homoserine <=> ADP + O-Phospho-L-homoserine (R01771, EC 2.7.1.39). Catalysed by homoserine kinase: PARA_11340.
(7) O-Phospho-L-homoserine <=> L-Cystathionine. Reaction R13363. No gene is listed for this step.
(8) L-Cystathionine <=> L-Homocysteine. L-Cystathionine + H2O <=> L-Homocysteine + Ammonia + Pyruvate (R01286, EC 4.4.1.13). Catalysed by cysteine-S-conjugate beta-lyase: PARA_13240.
(9) L-Homocysteine <=> L-Methionine. 5-Methyltetrahydrofolate + L-Homocysteine <=> Tetrahydrofolate + L-Methionine (R00946, EC 2.1.1.13). Catalysed by 5-methyltetrahydrofolate--homocysteine methyltransferase: PARA_09720. Alternatively: 5-Methyltetrahydropteroyltri-L-glutamate + L-Homocysteine <=> Tetrahydropteroyltri-L-glutamate + L-Methionine (R04405, EC 2.1.1.14). Catalysed by 5-methyltetrahydropteroyltriglutamate--homocysteine methyltransferase: PARA_16260.

Reaction sequence 6
(1) L-Glutamate <=> L-Glutamyl-tRNA(Glu). tRNA(Glu) + L-Glutamate + ATP <=> L-Glutamyl-tRNA(Glu) + Diphosphate + AMP (R05578, EC 6.1.1.17). Catalysed by glutamyl-tRNA synthetase: PARA_10460.
(2) L-Glutamyl-tRNA(Glu) <=> (S)-4-Amino-5-oxopentanoate. L-Glutamyl-tRNA(Glu) + NADPH + H+ <=> (S)-4-Amino-5-oxopentanoate + tRNA(Glu) + NADP+ (R04109, EC 1.2.1.70). Catalysed by glutamyl-tRNA reductase: PARA_19220.
(3) (S)-4-Amino-5-oxopentanoate <=> 5-Aminolevulinate. 5-Aminolevulinate <=> (S)-4-Amino-5-oxopentanoate (R02272, EC 5.4.3.8). Catalysed by glutamate-1-semialdehyde 2,1-aminomutase: PARA_17330.
(4) 5-Aminolevulinate <=> Porphobilinogen. 2 5-Aminolevulinate <=> Porphobilinogen + 2 H2O (R00036, EC 4.2.1.24). Catalysed by porphobilinogen synthase: PARA_02090.
(5) Porphobilinogen <=> Hydroxymethylbilane. 4 Porphobilinogen + H2O <=> Hydroxymethylbilane + 4 Ammonia (R00084, EC 2.5.1.61). Catalysed by hydroxymethylbilane synthase: PARA_04960.
(6) Hydroxymethylbilane <=> Uroporphyrinogen III. Hydroxymethylbilane <=> Uroporphyrinogen III + H2O (R03165, EC 4.2.1.75). Catalysed by uroporphyrinogen-III synthase: PARA_04970.
(7) Uroporphyrinogen III <=> Coproporphyrinogen III. Uroporphyrinogen III <=> Coproporphyrinogen III + 4 CO2 (R03197, EC 4.1.1.37). Catalysed by uroporphyrinogen decarboxylase: PARA_08740.
(8) Coproporphyrinogen III <=> Protoporphyrinogen IX. Coproporphyrinogen III + 2 S-Adenosyl-L-methionine <=> Protoporphyrinogen IX + 2 CO2 + 2 L-Methionine + 2 5'-Deoxyadenosine (R06895, EC 1.3.98.3). Catalysed by oxygen-independent coproporphyrinogen III oxidase: PARA_08360.
(9) Protoporphyrinogen IX <=> Protoporphyrin. Protoporphyrinogen IX + 3 Quinone <=> Protoporphyrin + 3 Hydroquinone (R09489, EC 1.3.5.3). Catalysed by menaquinone-dependent protoporphyrinogen oxidase: fldA (PARA_04470).
(10) Protoporphyrin <=> Heme. Protoporphyrin + Fe2+ <=> Heme + 2 H+ (R00310, EC 4.98.1.1). Catalysed by protoporphyrin/coproporphyrin ferrochelatase: PARA_19700.

Reaction sequence 7
(1) GTP <=> 2,5-Diamino-6-(5-phospho-D-ribosylamino)pyrimidin-4(3H)-one. GTP + 4 H2O <=> Formate + 2,5-Diamino-6-(5-phospho-D-ribosylamino)pyrimidin-4(3H)-one + 2 Orthophosphate (R00425, EC 3.5.4.25). Catalysed by GTP cyclohydrolase II: PARA_18450.
(2) 2,5-Diamino-6-(5-phospho-D-ribosylamino)pyrimidin-4(3H)-one <=> 5-Amino-6-(5'-phosphoribosylamino)uracil. 2,5-Diamino-6-(5-phospho-D-ribosylamino)pyrimidin-4(3H)-one + H2O <=> 5-Amino-6-(5'-phosphoribosylamino)uracil + Ammonia (R03459, EC 3.5.4.26). Catalysed by diaminohydroxyphosphoribosylaminopyrimidine deaminase / 5-amino-6-(5-phosphoribosylamino)uracil reductase: PARA_19510.
(3) 5-Amino-6-(5'-phosphoribosylamino)uracil <=> 5-Amino-6-(5'-phospho-D-ribitylamino)uracil. 5-Amino-6-(5'-phospho-D-ribitylamino)uracil + NADP+ <=> 5-Amino-6-(5'-phosphoribosylamino)uracil + NADPH + H+ (R03458, EC 1.1.1.193). Catalysed by diaminohydroxyphosphoribosylaminopyrimidine deaminase / 5-amino-6-(5-phosphoribosylamino)uracil reductase: PARA_19510.
(4) 5-Amino-6-(5'-phospho-D-ribitylamino)uracil <=> 5-Amino-6-(1-D-ribitylamino)uracil. 5-Amino-6-(5'-phospho-D-ribitylamino)uracil + H2O <=> 5-Amino-6-(1-D-ribitylamino)uracil + Orthophosphate (R07280, EC 3.1.3.104). Catalysed by FMN hydrolase / 5-amino-6-(5-phospho-D-ribitylamino)uracil phosphatase: PARA_03240.
(5) New starting compound: D-Ribulose 5-phosphate <=> L-3,4-Dihydroxybutan-2-one 4-phosphate. D-Ribulose 5-phosphate <=> L-3,4-Dihydroxybutan-2-one 4-phosphate + Formate (R07281, EC 4.1.99.12). Catalysed by 3,4-dihydroxy 2-butanone 4-phosphate synthase: PARA_04630.
(6) 5-Amino-6-(1-D-ribitylamino)uracil + L-3,4-Dihydroxybutan-2-one 4-phosphate <=> 6,7-Dimethyl-8-(D-ribityl)lumazine. 5-Amino-6-(1-D-ribitylamino)uracil + L-3,4-Dihydroxybutan-2-one 4-phosphate <=> 6,7-Dimethyl-8-(D-ribityl)lumazine + 2 H2O + Orthophosphate (R04457, EC 2.5.1.78). Catalysed by 6,7-dimethyl-8-ribityllumazine synthase: PARA_15570.
(7) 6,7-Dimethyl-8-(D-ribityl)lumazine <=> Riboflavin. 2 6,7-Dimethyl-8-(D-ribityl)lumazine <=> Riboflavin + 5-Amino-6-(1-D-ribitylamino)uracil (R00066, EC 2.5.1.9). Catalysed by riboflavin synthase: PARA_18600.
(8) Riboflavin <=> FMN. ATP + Riboflavin <=> ADP + FMN (R00549, EC 2.7.1.26). Catalysed by riboflavin kinase / FMN adenylyltransferase: PARA_03380.
(9) FMN <=> FAD. ATP + FMN <=> Diphosphate + FAD (R00161, EC 2.7.7.2). Catalysed by riboflavin kinase / FMN adenylyltransferase: PARA_03380.

Reaction sequence 8 (genes listed for only part of it)
(1) UDP-N-acetyl-alpha-D-glucosamine <=> UDP-3-O-(3-hydroxytetradecanoyl)-N-acetylglucosamine. (3R)-3-Hydroxytetradecanoyl-[acyl-carrier protein] + UDP-N-acetyl-alpha-D-glucosamine <=> Acyl-carrier protein + UDP-3-O-(3-hydroxytetradecanoyl)-N-acetylglucosamine (R04567, EC 2.3.1.129). Catalysed by UDP-N-acetylglucosamine acyltransferase: PARA_10200.
(2) UDP-3-O-(3-hydroxytetradecanoyl)-N-acetylglucosamine <=> UDP-3-O-(3-hydroxytetradecanoyl)-D-glucosamine. UDP-3-O-(3-hydroxytetradecanoyl)-N-acetylglucosamine + H2O <=> UDP-3-O-(3-hydroxytetradecanoyl)-D-glucosamine + Acetate (R04587, EC 3.5.1.108). Catalysed by UDP-3-O-[3-hydroxymyristoyl] N-acetylglucosamine deacetylase: PARA_12580.
(3) UDP-3-O-(3-hydroxytetradecanoyl)-D-glucosamine <=> UDP-2,3-bis(3-hydroxytetradecanoyl)glucosamine. UDP-3-O-(3-hydroxytetradecanoyl)-D-glucosamine + (3R)-3-Hydroxytetradecanoyl-[acyl-carrier protein] <=> UDP-2,3-bis(3-hydroxytetradecanoyl)glucosamine + Acyl-carrier protein (R04550, EC 2.3.1.191). Catalysed by UDP-3-O-[3-hydroxymyristoyl] glucosamine N-acyltransferase: PARA_10180.
(4) UDP-2,3-bis(3-hydroxytetradecanoyl)glucosamine <=> Lipid X. UDP-2,3-bis(3-hydroxytetradecanoyl)glucosamine + H2O <=> UMP + Lipid X (R04549, EC 3.6.1.54). Catalysed by UDP-2,3-diacylglucosamine hydrolase: PARA_08690.
(5) UDP-2,3-bis(3-hydroxytetradecanoyl)glucosamine + Lipid X <=> Lipid A disaccharide. UDP-2,3-bis(3-hydroxytetradecanoyl)glucosamine + Lipid X <=> UDP + Lipid A disaccharide (R04606, EC 2.4.1.182). Catalysed by lipid-A-disaccharide synthase: PARA_10210.
(6) Lipid A disaccharide <=> 2,3,2'3'-Tetrakis(3-hydroxytetradecanoyl)-D-glucosaminyl-1,6-beta-D-glucosamine 1,4'-bisphosphate. Reaction R04657. No gene is listed for this step.
(7) 2,3,2'3'-Tetrakis(3-hydroxytetradecanoyl)-D-glucosaminyl-1,6-beta-D-glucosamine 1,4'-bisphosphate <=> 3-Deoxy-D-manno-octulosonyl-lipid IV(A). 2,3,2'3'-Tetrakis(3-hydroxytetradecanoyl)-D-glucosaminyl-1,6-beta-D-glucosamine 1,4'-bisphosphate + CMP-3-deoxy-D-manno-octulosonate <=> 3-Deoxy-D-manno-octulosonyl-lipid IV(A) + CMP (R04658, EC 2.4.99.12). Catalysed by 3-deoxy-D-manno-octulosonic-acid transferase: PARA_04700.
(8) 3-Deoxy-D-manno-octulosonyl-lipid IV(A) <=> KDO2-lipid IVA. 3-Deoxy-D-manno-octulosonyl-lipid IV(A) + CMP-3-deoxy-D-manno-octulosonate <=> KDO2-lipid IVA + CMP (R05074, EC 2.4.99.13). Catalysed by 3-deoxy-D-manno-octulosonic-acid transferase: PARA_04700.
(9) KDO2-lipid IVA <=> Lauroyl-KDO2-lipid IV(A). Dodecanoyl-[acyl-carrier protein] + KDO2-lipid IVA <=> Lauroyl-KDO2-lipid IV(A) + Acyl-carrier protein (R05146, EC 2.3.1.241). Catalysed by Kdo2-lipid IVA lauroyltransferase/acyltransferase: PARA_18870.
(10) Lauroyl-KDO2-lipid IV(A) <=> KDO2-lipid A. Tetradecanoyl-[acp] + Lauroyl-KDO2-lipid IV(A) <=> KDO2-lipid A + Acyl-carrier protein (R05075, EC 2.3.1.243). Catalysed by lauroyl-Kdo2-lipid IVA myristoyltransferase: PARA_19060.

Reaction sequence 9
(1) ADP <=> dADP. dADP + Thioredoxin disulfide + H2O <=> Thioredoxin + ADP (R02017, EC 1.17.4.1). Catalysed by ribonucleoside-diphosphate reductase alpha chain: PARA_18200; ribonucleoside-diphosphate reductase beta chain: PARA_18220.
(2) dADP <=> dATP. ATP + dADP <=> ADP + dATP (R01137, EC 2.7.4.6). Catalysed by nucleoside-diphosphate kinase: PARA_02700.
(3) New starting compound: GDP <=> dGDP. dGDP + Thioredoxin disulfide + H2O <=> GDP + Thioredoxin (R02019, EC 1.17.4.1). Catalysed by ribonucleoside-diphosphate reductase alpha chain: PARA_18200; ribonucleoside-diphosphate reductase beta chain: PARA_18220.
(4) dGDP <=> dGTP. ATP + dGDP <=> ADP + dGTP (R01857, EC 2.7.4.6). Catalysed by nucleoside-diphosphate kinase: PARA_02700.
(5) New starting compound: CDP <=> dCDP. dCDP + Thioredoxin disulfide + H2O <=> Thioredoxin + CDP (R02024, EC 1.17.4.1). Catalysed by ribonucleoside-diphosphate reductase alpha chain: PARA_18200; ribonucleoside-diphosphate reductase beta chain: PARA_18220.
(6) dCDP <=> dCTP. ATP + dCDP <=> ADP + dCTP (R02326, EC 2.7.4.6). Catalysed by nucleoside-diphosphate kinase: PARA_02700.
(7) New starting compound: UDP <=> dUDP. dUDP + Thioredoxin disulfide + H2O <=> Thioredoxin + UDP (R02018, EC 1.17.4.1). Catalysed by ribonucleoside-diphosphate reductase alpha chain: PARA_18200; ribonucleoside-diphosphate reductase beta chain: PARA_18220.
(8) dUDP <=> dUTP. ATP + dUDP <=> ADP + dUTP (R02331, EC 2.7.4.6). Catalysed by nucleoside-diphosphate kinase: PARA_02700.

Reaction sequence 10
(1) Phosphoenolpyruvate + D-Erythrose 4-phosphate <=> 2-Dehydro-3-deoxy-D-arabino-heptonate 7-phosphate. Phosphoenolpyruvate + D-Erythrose 4-phosphate + H2O <=> 2-Dehydro-3-deoxy-D-arabino-heptonate 7-phosphate + Orthophosphate (R01826, EC 2.5.1.54). Catalysed by 3-deoxy-7-phosphoheptulonate synthase: PARA_17900.
(2) 2-Dehydro-3-deoxy-D-arabino-heptonate 7-phosphate <=> 3-Dehydroquinate. 2-Dehydro-3-deoxy-D-arabino-heptonate 7-phosphate <=> 3-Dehydroquinate + Orthophosphate (R03083, EC 4.2.3.4). Catalysed by 3-dehydroquinate synthase: PARA_02420.
(3) 3-Dehydroquinate <=> 3-Dehydroshikimate. 3-Dehydroquinate <=> 3-Dehydroshikimate + H2O (R03084, EC 4.2.1.10). Catalysed by 3-dehydroquinate dehydratase II: PARA_08870.
(4) 3-Dehydroshikimate <=> Shikimate. Shikimate + NADP+ <=> 3-Dehydroshikimate + NADPH + H+ (R02413, EC 1.1.1.25). Catalysed by shikimate dehydrogenase: PARA_04880, PARA_06220.
(5) Shikimate <=> Shikimate 3-phosphate. ATP + Shikimate <=> ADP + Shikimate 3-phosphate (R02412, EC 2.7.1.71). Catalysed by shikimate kinase: PARA_02430.

The pathway described above: Metabolic pathways - Haemophilus parainfluenzae
KEGG pathway hpr01100
Class: Pathway map
